2676752.3 (emmamglass/Gardnerella_Pangenome): D-Glutamine and D-glutamate metabolism
Organism: Bifidobacteriaceae bacterium NR044
3 reactions and 3 genes.
The model file names no subsystems; reactions are grouped by the subsystem or pathway that their identifiers have in BiGG, VMH, KEGG or MetaCyc, so a group may be only a fragment of its pathway.
Identifiers like gva:HMPREF0424_0440 are KEGG genes, often of other species, which seem to stand in for this genome's matching genes.

1. Glutamate Racemase, EC 5.1.1.3
   L-Glutamate ⇌ D-Glutamate  (cytosol)
   Genes: gva:HMPREF0424_0440

2. UDP-N-acetylmuramoyl-L-alanine:D-glutamate ligase(ADP-forming), EC 6.3.2.9
   UDP-N-acetylmuramoyl-L-alanine + D-Glutamate + ATP → UDP-N-acetylmuramoyl-L-alanyl-D-glutamate + ADP + Phosphate + H+  (cytosol)
   Genes: gva:HMPREF0424_1103

3. UDP-N-acetylmuramate:L-alanine ligase (ADP-forming), EC 6.3.2.8
   ATP + L-Alanine + UDP-MurNAc → ADP + Phosphate + H+ + UDP-N-acetylmuramoyl-L-alanine  (cytosol)
   Genes: gva:HMPREF0424_1100

Genes: gva:HMPREF0424_1103, gva:HMPREF0424_0440, gva:HMPREF0424_1100